SRR9206360.asm1 (Gibbons-Lab/2021_microbiome_course_data): Fatty Acid Metabolism
Organism: an organism or community that the file does not name
38 reactions and 13 genes.
The model file names no subsystems; reactions are grouped by the subsystem or pathway that their identifiers have in BiGG, VMH, KEGG or MetaCyc, so a group may be only a fragment of its pathway.

- 3 Hydroxy 4Z decenoyl CoA ⇌ 2 trans 4 cis decadienoyl CoA + H2O in the cytosol. 3 hydroxyacyl CoA dehydratase  3 hydroxy  4Z  decenyl CoA, encoded by k141_69_66.
- H2O + Linoleic coenzyme A → CoA + H+ + Linoleic acid (all cis C18:2) n-6 in the cytosol. Linoleoyl-CoA hydrolase (18:2(9Z,12Z)) (EC 3.1.2.2), no gene assigned.
- ATP + CoA + Tetradecenoate (n-C14:1) → AMP + Diphosphate + Tetradecenoyl-CoA (n-C14:1CoA) in the cytosol. Fatty acid  CoA ligase  tetradecenoate (EC 6.2.1.3), encoded by k141_14_256 or k141_14_333 or k141_50_176 or k141_7_6 or k141_83_171 or k141_98_351.
- ATP + CoA + Hexanoate (n-C6:0) → AMP + Hexanoyl-CoA (n-C6:0CoA) + Diphosphate in the cytosol. Fatty acid  CoA ligase  hexanoate, encoded by k141_14_333.
- ATP [cytosol] + CoA [cytosol] + H+ [periplasm] + Heptanoate [periplasm] → AMP [cytosol] + H+ [cytosol] + Heptanoyl-COA [cytosol] + Diphosphate [cytosol]. Fatty acid  CoA ligase  heptanoate transport via vectoral Co A coupling, encoded by k141_14_333 or k141_50_407.
- FAD + Heptanoyl-COA + 2 H+ ⇌ FADH2 + Hep 2 enoyl CoA in the cytosol. Acyl CoA dehydrogenase  heptanoyl CoA, no gene assigned.
- H2O + Heptanoyl-COA → CoA + H+ + Heptanoate in the cytosol. Fatty acid CoA thioesterase  heptanoate, no gene assigned.
- ATP + CoA + Heptanoate → AMP + Heptanoyl-COA + Diphosphate in the cytosol. Acyl-CoA synthetase (7:0), encoded by k141_14_333 or k141_50_176.
- ATP [cytosol] + CoA [cytosol] + H+ [periplasm] + 10 Phenyldecanoic acid [periplasm] → AMP [cytosol] + H+ [cytosol] + Phenyl Decanoyl CoA Phe C100CoA [cytosol] + Diphosphate [cytosol]. Fatty acid  CoA ligase  Phenyl decanoate transport via vectoral Co A coupling, encoded by k141_14_333 or k141_50_407.
- FAD + Phenyl Decanoyl CoA Phe C100CoA + 2 H+ ⇌ FADH2 + Phenyl deca 2 enoyl CoA in the cytosol. Acyl CoA dehydrogenase  Phenyldecanoyl CoA, encoded by k141_101_50.
- ATP [cytosol] + CoA [cytosol] + H+ [periplasm] + 5 phenylvaleric acid [periplasm] → AMP [cytosol] + H+ [cytosol] + Diphosphate [cytosol] + Phenyl Pentanoyl CoA Phe C50CoA [cytosol]. Fatty acid  CoA ligase  Phenyl pentanoate transport via vectoral Co A coupling, encoded by k141_14_333 or k141_50_407.
- FAD + Phenyl Pentanoyl CoA Phe C50CoA + 2 H+ ⇌ FADH2 + Phenyl pent 2 enoyl CoA in the cytosol. Acyl CoA dehydrogenase  Phenylpentanoyl CoA, encoded by k141_101_50.
- ATP [cytosol] + CoA [cytosol] + H+ [periplasm] + 6 Phenylhexanoic acid [periplasm] → AMP [cytosol] + H+ [cytosol] + Phenyl Hexanoyl CoA Phe C160CoA [cytosol] + Diphosphate [cytosol]. Fatty acid  CoA ligase  Phenyl hexanoate transport via vectoral Co A coupling, encoded by k141_14_333 or k141_50_407.
- FAD + Phenyl Hexanoyl CoA Phe C160CoA + 2 H+ ⇌ FADH2 + Phenyl hexa 2 enoyl CoA in the cytosol. Acyl CoA dehydrogenase  Phenylhexanoyl CoA, encoded by k141_101_50.
- ATP [cytosol] + CoA [cytosol] + H+ [periplasm] + 7 Phenylheptanoic acid [periplasm] → AMP [cytosol] + H+ [cytosol] + Phenyl Heptanoyl CoA Phe C70CoA [cytosol] + Diphosphate [cytosol]. Fatty acid  CoA ligase  Phenyl heptanoate transport via vectoral Co A coupling, encoded by k141_14_333 or k141_50_407.
- FAD + Phenyl Heptanoyl CoA Phe C70CoA + 2 H+ ⇌ FADH2 + Phenyl hepta 2 enoyl CoA in the cytosol. Acyl CoA dehydrogenase  Phenylheptanoyl CoA, encoded by k141_101_50.
- ATP [cytosol] + CoA [cytosol] + H+ [periplasm] + 8 Phenyloctanoic acid [periplasm] → AMP [cytosol] + H+ [cytosol] + Phenyl Octanoyl CoA Phe C80CoA [cytosol] + Diphosphate [cytosol]. Fatty acid  CoA ligase  Phenyl octanoate transport via vectoral Co A coupling, encoded by k141_14_333 or k141_50_407.
- FAD + Phenyl Octanoyl CoA Phe C80CoA + 2 H+ ⇌ FADH2 + Phenyl octa 2 enoyl CoA in the cytosol. Acyl CoA dehydrogenase  Phenyloctanoyl CoA, encoded by k141_101_50.
- ATP [cytosol] + CoA [cytosol] + H+ [periplasm] + 9 Phenylnonanoic acid [periplasm] → AMP [cytosol] + H+ [cytosol] + Phenyl nonanoyl CoA Phe C90CoA [cytosol] + Diphosphate [cytosol]. Fatty acid  CoA ligase  Phenyl nonanoate transport via vectoral Co A coupling, encoded by k141_14_333 or k141_50_407.
- FAD + Phenyl nonanoyl CoA Phe C90CoA + 2 H+ ⇌ FADH2 + Phenyl nona 2 enoyl CoA in the cytosol. Acyl CoA dehydrogenase  Phenylnonanoyl CoA, encoded by k141_101_50.
- 3 Hydroxy 4Z decenoyl CoA + NAD+ → 3 oxo 4Z decenoyl CoA + H+ + NADH in the cytosol. 3 hydroxyacyl CoA dehydrogenase  3 oxo  4Z  decenyl CoA, no gene assigned.
- H2O + Vaccenyl coenzyme A → CoA + H+ + Vaccenic acid in the cytosol. Palmitoyl Coenzyme A Hydrolase, no gene assigned.
- H+ + Malonyl CoA → Acetyl-CoA + CO2 in the cytosol. Malonyl-CoA Decarboxylase cytoplasmic (EC 4.1.1.9), encoded by k141_100_43 and k141_40_105.
- Acetyl-CoA + 8 H+ + 3 Malonyl CoA + 6 NADPH → 3 CO2 + 4 CoA + 2 H2O + 6 NADP+ + Octanoate (n-C8:0) in the cytosol. Fatty acid synthase  n C80   lumped reaction (EC 2.3.1.85), encoded by k141_50_433.
- 3 H+ + Malonyl CoA + 2 NADPH + Octanoate (n-C8:0) → CO2 + CoA + Decanoate (n-C10:0) + H2O + 2 NADP+ in the cytosol. Fatty acid synthase  n C100 (EC 2.3.1.85), encoded by k141_50_433.
- Decanoate (n-C10:0) + 3 H+ + Malonyl CoA + 2 NADPH → CO2 + CoA + Dodecanoate (n-C12:0) + H2O + 2 NADP+ in the cytosol. Fatty acid synthase  n C120 (EC 2.3.1.85), encoded by k141_50_433.
- Dodecanoate (n-C12:0) + 3 H+ + Malonyl CoA + 2 NADPH → CO2 + CoA + H2O + 2 NADP+ + Tetradecanoate (n-C14:0) in the cytosol. Fatty acid synthase  n C140 (EC 2.3.1.85), encoded by k141_50_433 or k141_9_3.
- ATP + 7 CoA + 6 FAD + 6 H2O + 6 NAD+ + Tetradecanoate (n-C14:0) → 7 Acetyl-CoA + AMP + 6 FADH2 + 6 H+ + 6 NADH + Diphosphate in the cytosol. Fatty acid oxidation (tetradecanoate), no gene assigned.
- 3 H+ + Malonyl CoA + 2 NADPH + Tetradecanoate (n-C14:0) → CO2 + CoA + H2O + Hexadecanoate (n-C16:0) + 2 NADP+ in the cytosol. Fatty acid synthase  n C160 (EC 2.3.1.85), encoded by k141_50_433.
- 3 H+ + Hexadecanoate (n-C16:0) + Malonyl CoA + 2 NADPH → CO2 + CoA + H2O + 2 NADP+ + Octadecanoate (n-C18:0) in the cytosol. Fatty acid synthase  n C180 (EC 2.3.1.85), encoded by k141_50_433.
- 4 H+ + Hexadecanoate (n-C16:0) + Malonyl CoA + 3 NADPH + O2 → CO2 + CoA + 3 H2O + 3 NADP+ + Octadecenoate (n-C18:1) in the cytosol. Fatty acid synthase  n C181, encoded by k141_50_433.
- 4 H+ + Malonyl CoA + 3 NADPH + O2 + Tetradecanoate (n-C14:0) → CO2 + CoA + 3 H2O + Hexadecenoate (n-C16:1) + 3 NADP+ in the cytosol. Fatty acid synthase  n C161, encoded by k141_50_433.
- ATP + CoA + Dodecanoate (n-C12:0) → AMP + Dodecanoyl-CoA (n-C12:0CoA) + Diphosphate in the cytosol. Long-Chain-Fatty-Acid Coenzyme A Ligase, encoded by k141_14_256 or k141_14_333 or k141_50_176 or k141_7_6 or k141_83_171.
- H2O + Phosphatidylethanolamine (dihexadecanoyl, n-C16:0) → 2-Acyl-sn-glycero-3-phosphoethanolamine (n-C16:0) + H+ + Hexadecanoate (n-C16:0) in the cytosol. PLIPA1E160 (EC 3.1.1.32), no gene assigned.
- H2O + Pentanoyl-CoA → CoA + H+ + Pentanoate in the cytosol. Fatty acid CoA thioesterase  pentanoate, no gene assigned.
- ATP + CoA + Pentanoate → AMP + Diphosphate + Pentanoyl-CoA in the cytosol. Fatty acid  CoA ligase  pentanoate, encoded by k141_14_333.
- H2O + Nonanoyl CoA → CoA + H+ + Nonanoate in the cytosol. Fatty acid CoA thioesterase  nonanoate, no gene assigned.
- ATP + CoA + Nonanoate → AMP + Nonanoyl CoA + Diphosphate in the cytosol. Fatty acid  CoA ligase  nonanoic acid, encoded by k141_14_333.

Genes: k141_101_50, k141_69_66, k141_14_256, k141_14_333, k141_50_176, k141_7_6, k141_83_171, k141_98_351, k141_50_407, k141_50_433, k141_9_3, k141_100_43, k141_40_105